A KEGG organism pathway
Organism: Merops nubicus (carmine bee-eater) (Eukaryotes > Animals > Birds > other Telluraves)
Derived from the reference map by orthology, which does not show that the pathway is active here.

[Reaction sequence 1]
Step 1: alpha-D-Glucose => alpha-D-Glucose 6-phosphate. ATP + alpha-D-Glucose <=> ADP + alpha-D-Glucose 6-phosphate (R01786, EC 2.7.1.1). Catalysed by hexokinase: 103770268, HK2 (103773641), HK1 (103774854). Alternatively: alpha-D-Glucose + ADP <=> alpha-D-Glucose 6-phosphate + AMP (R09085, EC 2.7.1.147). Catalysed by ADP-dependent glucokinase: ADPGK (103779596).
Step 2: alpha-D-Glucose 6-phosphate <=> D-Fructose 6-phosphate (R13199, EC 5.3.1.9). Catalysed by glucose-6-phosphate isomerase: GPI (103775825).
Step 3: D-Fructose 6-phosphate => D-Fructose 1,6-bisphosphate. ATP + D-Fructose 6-phosphate <=> ADP + D-Fructose 1,6-bisphosphate (R00756, EC 2.7.1.11). Catalysed by 6-phosphofructokinase 1: PFKP (103773536), PFKL (103773733).
Step 4: D-Fructose 1,6-bisphosphate <=> Glycerone phosphate + D-Glyceraldehyde 3-phosphate (R01068, EC 4.1.2.13). Catalysed by fructose-bisphosphate aldolase, class I: 103771993, 103779002.
Step 5: Glycerone phosphate <=> D-Glyceraldehyde 3-phosphate. D-Glyceraldehyde 3-phosphate <=> Glycerone phosphate (R01015, EC 5.3.1.1). Catalysed by triosephosphate isomerase (TIM): TPI1 (103771262).
Step 6: D-Glyceraldehyde 3-phosphate <=> 3-Phospho-D-glyceroyl phosphate. D-Glyceraldehyde 3-phosphate + Orthophosphate + NAD+ <=> 3-Phospho-D-glyceroyl phosphate + NADH + H+ (R01061, EC 1.2.1.12). Catalysed by glyceraldehyde 3-phosphate dehydrogenase (phosphorylating): GAPDH (103773364).
Step 7: 3-Phospho-D-glyceroyl phosphate <=> 3-Phospho-D-glycerate. ATP + 3-Phospho-D-glycerate <=> ADP + 3-Phospho-D-glyceroyl phosphate (R01512, EC 2.7.2.3). Catalysed by phosphoglycerate kinase: PGK1 (103774493).
Step 8: 3-Phospho-D-glycerate <=> 2-Phospho-D-glycerate. 2-Phospho-D-glycerate <=> 3-Phospho-D-glycerate (R01518, EC 5.4.2.11). Catalysed by 2,3-bisphosphoglycerate-dependent phosphoglycerate mutase: PGAM1 (103781940).
Step 9: 2-Phospho-D-glycerate <=> Phosphoenolpyruvate. 2-Phospho-D-glycerate <=> Phosphoenolpyruvate + H2O (R00658, EC 4.2.1.11). Catalysed by enolase 1/2/3: 103772892, 103775693; enolase 4: ENO4 (103780830).
Step 10: Phosphoenolpyruvate => Pyruvate. ATP + Pyruvate <=> ADP + Phosphoenolpyruvate (R00200, EC 2.7.1.40). Catalysed by pyruvate kinase: 103780432.

[Reaction sequence 2]
Step 1: beta-D-Glucose 6-phosphate => D-Glucono-1,5-lactone 6-phosphate. beta-D-Glucose 6-phosphate + NADP+ <=> D-Glucono-1,5-lactone 6-phosphate + NADPH + H+ (R02736, EC 1.1.1.363, 1.1.1.49). Catalysed by hexose-6-phosphate dehydrogenase: 103773830.
Step 2: D-Glucono-1,5-lactone 6-phosphate => 6-Phospho-D-gluconate. D-Glucono-1,5-lactone 6-phosphate + H2O <=> 6-Phospho-D-gluconate (R02035, EC 3.1.1.31). Catalysed by hexose-6-phosphate dehydrogenase: 103773830.
Step 3: 6-Phospho-D-gluconate => D-Ribulose 5-phosphate. 6-Phospho-D-gluconate + NADP+ <=> D-Ribulose 5-phosphate + CO2 + NADPH + H+ (R01528, EC 1.1.1.44). Catalysed by 6-phosphogluconate dehydrogenase: PGD (103767881). Alternatively: 6-Phospho-D-gluconate + NAD+ <=> D-Ribulose 5-phosphate + CO2 + NADH + H+ (R10221, EC 1.1.1.343). Catalysed by 6-phosphogluconate dehydrogenase: PGD.

[Reaction sequence 3]
Step 1: Propanoyl-CoA => (S)-Methylmalonyl-CoA. ATP + Propanoyl-CoA + HCO3- <=> ADP + Orthophosphate + (S)-Methylmalonyl-CoA (R01859, EC 6.4.1.3). Catalysed by propionyl-CoA carboxylase alpha subunit: PCCA (103777225); propionyl-CoA carboxylase beta subunit: PCCB (103777160).
Step 2: (S)-Methylmalonyl-CoA => (R)-Methylmalonyl-CoA. (R)-Methylmalonyl-CoA <=> (S)-Methylmalonyl-CoA (R02765, EC 5.1.99.1). Catalysed by methylmalonyl-CoA/ethylmalonyl-CoA epimerase: MCEE (103778164).
Step 3: (R)-Methylmalonyl-CoA <=> Succinyl-CoA (R00833, EC 5.4.99.2). Catalysed by methylmalonyl-CoA mutase: MMUT (103768172).

[Reaction sequence 4 (genes listed for only part of it)]
Step 1: CO2 + D-Ribulose 1,5-bisphosphate => 3-Phospho-D-glycerate. Reaction R00024. No gene is listed for this step.
Step 2: 3-Phospho-D-glycerate <=> 3-Phospho-D-glyceroyl phosphate. Reaction R01512 (PGK1), as in step 7 of reaction sequence 1.
Step 3: 3-Phospho-D-glyceroyl phosphate <=> D-Glyceraldehyde 3-phosphate. Reaction R01061 (GAPDH), as in step 6 of reaction sequence 1.
Step 4: D-Glyceraldehyde 3-phosphate <=> Glycerone phosphate. Reaction R01015 (TPI1), as in step 5 of reaction sequence 1.
Step 5: D-Glyceraldehyde 3-phosphate + Glycerone phosphate <=> D-Fructose 1,6-bisphosphate. Reaction R01068 (103771993, 103779002), as in step 4 of reaction sequence 1.
Step 6: D-Fructose 1,6-bisphosphate => D-Fructose 6-phosphate. D-Fructose 1,6-bisphosphate + H2O <=> D-Fructose 6-phosphate + Orthophosphate (R00762, EC 3.1.3.11). Catalysed by fructose-1,6-bisphosphatase I: FBP2 (103774155), 103774157.
Step 7: D-Fructose 6-phosphate + D-Glyceraldehyde 3-phosphate <=> D-Erythrose 4-phosphate + D-Xylulose 5-phosphate (R01067, EC 2.2.1.1). Catalysed by transketolase: 103776676.
Step 8: D-Erythrose 4-phosphate + Glycerone phosphate => Sedoheptulose 1,7-bisphosphate. Sedoheptulose 1,7-bisphosphate <=> Glycerone phosphate + D-Erythrose 4-phosphate (R01829, EC 4.1.2.13). Catalysed by fructose-bisphosphate aldolase, class I: 103771993, 103779002.
Step 9: From the product of step 7: D-Erythrose 4-phosphate + D-Fructose 6-phosphate <=> Sedoheptulose 7-phosphate + D-Glyceraldehyde 3-phosphate. Sedoheptulose 7-phosphate + D-Glyceraldehyde 3-phosphate <=> D-Erythrose 4-phosphate + D-Fructose 6-phosphate (R08575, EC 2.2.1.2). Catalysed by transaldolase: TALDO1 (103774887).
Step 10: From the product of step 8: Sedoheptulose 1,7-bisphosphate => Sedoheptulose 7-phosphate. Reaction R01845. No gene is listed for this step.
Step 11: Sedoheptulose 7-phosphate + D-Glyceraldehyde 3-phosphate <=> D-Ribose 5-phosphate + D-Xylulose 5-phosphate (R01641, EC 2.2.1.1). Catalysed by transketolase: 103776676.
Step 12: D-Ribose 5-phosphate <=> D-Ribulose 5-phosphate. Reaction R01056. No gene is listed for this step.
Step 13: From the product of step 11: D-Xylulose 5-phosphate <=> D-Ribulose 5-phosphate. D-Ribulose 5-phosphate <=> D-Xylulose 5-phosphate (R01529, EC 5.1.3.1). Catalysed by ribulose-phosphate 3-epimerase: RPE (103776682).
Step 14: D-Ribulose 5-phosphate => D-Ribulose 1,5-bisphosphate. Reaction R01523. No gene is listed for this step.

[Reaction sequence 5 (genes listed for only part of it)]
Step 1: Acetyl-CoA + Oxaloacetate <=> Citrate. Reaction R00351. No gene is listed for this step.
Step 2: Citrate => Isocitrate. Citrate <=> cis-Aconitate + H2O (R01325, EC 4.2.1.3). Catalysed by aconitate hydratase: ACO2 (103772071), ACO1 (103773505). Then: Isocitrate <=> cis-Aconitate + H2O (R01900, EC 4.2.1.3). Catalysed by aconitate hydratase: ACO2, ACO1. Alternatively: Citrate <=> Isocitrate (R01324, EC 4.2.1.3). Catalysed by aconitate hydratase: ACO2, ACO1.
Step 3: Isocitrate => 2-Oxoglutarate. Isocitrate + NADP+ <=> Oxalosuccinate + NADPH + H+ (R01899, EC 1.1.1.42). Catalysed by isocitrate dehydrogenase: IDH1 (103781988). Then: Oxalosuccinate <=> 2-Oxoglutarate + CO2 (R00268, EC 1.1.1.42). Catalysed by isocitrate dehydrogenase: IDH1. Alternatively: Isocitrate + NADP+ <=> 2-Oxoglutarate + CO2 + NADPH + H+ (R00267, EC 1.1.1.42). Catalysed by isocitrate dehydrogenase: IDH1. Alternatively: Isocitrate + NAD+ <=> 2-Oxoglutarate + CO2 + NADH + H+ (R00709, EC 1.1.1.41). Catalysed by isocitrate dehydrogenase (NAD+): IDH3A (103781421).
Step 4: 2-Oxoglutarate + Enzyme N6-(lipoyl)lysine => [Dihydrolipoyllysine-residue succinyltransferase] S-succinyldihydrolipoyllysine. 2-Oxoglutarate + Thiamin diphosphate <=> 3-Carboxy-1-hydroxypropyl-ThPP + CO2 (R00621, EC 1.2.4.2). Catalysed by 2-oxoglutarate dehydrogenase E1 component: OGDHL (103779893), 103780514. Then: 3-Carboxy-1-hydroxypropyl-ThPP + Enzyme N6-(lipoyl)lysine <=> [Dihydrolipoyllysine-residue succinyltransferase] S-succinyldihydrolipoyllysine + Thiamin diphosphate (R03316, EC 1.2.4.2). Catalysed by 2-oxoglutarate dehydrogenase E1 component: OGDHL, 103780514. Alternatively: 2-Oxoglutarate + Enzyme N6-(lipoyl)lysine <=> [Dihydrolipoyllysine-residue succinyltransferase] S-succinyldihydrolipoyllysine + CO2 (R01700, EC 1.2.4.2). Catalysed by 2-oxoglutarate dehydrogenase E1 component: OGDHL, 103780514.
Step 5: [Dihydrolipoyllysine-residue succinyltransferase] S-succinyldihydrolipoyllysine => Succinyl-CoA + Enzyme N6-(dihydrolipoyl)lysine. Succinyl-CoA + Enzyme N6-(dihydrolipoyl)lysine <=> CoA + [Dihydrolipoyllysine-residue succinyltransferase] S-succinyldihydrolipoyllysine (R02570, EC 2.3.1.61). Catalysed by 2-oxoglutarate dehydrogenase E2 component (dihydrolipoamide succinyltransferase): DLST (103768682).
Step 6: Enzyme N6-(dihydrolipoyl)lysine => Enzyme N6-(lipoyl)lysine. Enzyme N6-(dihydrolipoyl)lysine + NAD+ <=> Enzyme N6-(lipoyl)lysine + NADH + H+ (R07618, EC 1.8.1.4). Catalysed by dihydrolipoyl dehydrogenase: DLD (103774457).
Step 7: Succinyl-CoA <=> Succinate. GTP + Succinate + CoA <=> GDP + Orthophosphate + Succinyl-CoA (R00432, EC 6.2.1.4). Catalysed by succinyl-CoA synthetase alpha subunit: SUCLG1 (103769384); succinyl-CoA synthetase beta subunit: SUCLG2 (103777190), SUCLA2 (103779461). Alternatively: ITP + Succinate + CoA <=> IDP + Orthophosphate + Succinyl-CoA (R00727, EC 6.2.1.4). Catalysed by succinyl-CoA synthetase alpha subunit: SUCLG1; succinyl-CoA synthetase beta subunit: SUCLG2, SUCLA2.
Step 8: Succinate <=> Fumarate. Quinone + Succinate <=> Hydroquinone + Fumarate (R02164, EC 1.3.5.1). Catalysed by succinate dehydrogenase (ubiquinone) flavoprotein subunit: SDHA (103768009); succinate dehydrogenase (ubiquinone) iron-sulfur subunit: SDHB (103781469); succinate dehydrogenase (ubiquinone) membrane anchor subunit: SDHD (103779947).
Step 9: Fumarate <=> (S)-Malate. (S)-Malate <=> Fumarate + H2O (R01082, EC 4.2.1.2). Catalysed by fumarate hydratase, class II: FH (103771704).
Step 10: (S)-Malate <=> Oxaloacetate. (S)-Malate + NAD+ <=> Oxaloacetate + NADH + H+ (R00342, EC 1.1.1.37). Catalysed by malate dehydrogenase: MDH1 (103768193); malate dehydrogenase: MDH2 (103777056).

[Reaction sequence 6 (genes listed for only part of it)]
Step 1: Propanoyl-CoA => Propenoyl-CoA. Electron-transferring flavoprotein + Propanoyl-CoA <=> Reduced electron-transferring flavoprotein + Propenoyl-CoA (R04432, EC 1.3.8.1). Catalysed by butyryl-CoA dehydrogenase: ACADS (103776636). Alternatively: Propanoyl-CoA + Oxygen <=> Propenoyl-CoA + Hydrogen peroxide (R12356, EC 1.3.3.6). Catalysed by acyl-CoA oxidase: ACOX3 (103779184), ACOX1 (103781651).
Step 2: Propenoyl-CoA => 3-Hydroxypropionyl-CoA. 3-Hydroxypropionyl-CoA <=> Propenoyl-CoA + H2O (R03045, EC 4.2.1.17). Catalysed by enoyl-CoA hydratase: ECHS1 (103772085).
Step 3: 3-Hydroxypropionyl-CoA => 3-Hydroxypropanoate. 3-Hydroxypropanoate + CoA <=> 3-Hydroxypropionyl-CoA + H2O (R03158, EC 3.1.2.4). Catalysed by 3-hydroxyisobutyryl-CoA hydrolase: HIBCH (103778836).
Step 4: 3-Hydroxypropanoate => 3-Oxopropanoate. Reaction R01608. No gene is listed for this step.
Step 5: 3-Oxopropanoate => Acetyl-CoA. 3-Oxopropanoate + CoA + NAD+ <=> Acetyl-CoA + CO2 + NADH + H+ (R00705, EC 1.2.1.18, 1.2.1.27). Catalysed by malonate-semialdehyde dehydrogenase (acetylating) / methylmalonate-semialdehyde dehydrogenase: ALDH6A1 (103782416). Alternatively: 3-Oxopropanoate + CoA + NADP+ <=> Acetyl-CoA + CO2 + NADPH + H+ (R00706, EC 1.2.1.18). Catalysed by malonate-semialdehyde dehydrogenase (acetylating) / methylmalonate-semialdehyde dehydrogenase: ALDH6A1.

[Reaction sequence 7 (genes listed for only part of it)]
Step 1: Phosphoenolpyruvate => Oxaloacetate. Reaction R00345. No gene is listed for this step.
Step 2: Oxaloacetate <=> L-Aspartate. L-Aspartate + 2-Oxoglutarate <=> Oxaloacetate + L-Glutamate (R00355, EC 2.6.1.1). Catalysed by aspartate aminotransferase, cytoplasmic: GOT1 (103776517); aspartate aminotransferase, mitochondrial: GOT2 (103778577).
Step 3: L-Aspartate <=> Oxaloacetate. Reaction R00355 (GOT1, GOT2), as in step 2 of reaction sequence 7.
Step 4: Oxaloacetate <=> (S)-Malate. Reaction R00342 (MDH1, MDH2), as in step 10 of reaction sequence 5.
Step 5: (S)-Malate <=> Pyruvate. (S)-Malate + NAD+ <=> Pyruvate + CO2 + NADH + H+ (R00214, EC 1.1.1.38). Catalysed by malate dehydrogenase (oxaloacetate-decarboxylating): ME2 (103780932).
Step 6: Pyruvate <=> L-Alanine. L-Alanine + 2-Oxoglutarate <=> Pyruvate + L-Glutamate (R00258, EC 2.6.1.2). Catalysed by alanine transaminase: 103770756.
Step 7: L-Alanine <=> Pyruvate. Reaction R00258 (103770756), as in step 6 of reaction sequence 7.
Step 8: Pyruvate => Phosphoenolpyruvate. Reaction R00206. No gene is listed for this step.

[Reaction sequence 8 (genes listed for only part of it)]
Step 1: Glycine + Lipoylprotein => [Protein]-S8-aminomethyldihydrolipoyllysine + CO2. Reaction R03425. No gene is listed for this step.
Step 2: [Protein]-S8-aminomethyldihydrolipoyllysine + Tetrahydrofolate <=> Dihydrolipoylprotein + 5,10-Methylenetetrahydrofolate + Ammonia (R04125, EC 2.1.2.10). Catalysed by glycine cleavage system T protein (aminomethyltransferase): AMT (103773666).
Step 3: Dihydrolipoylprotein => Lipoylprotein. Dihydrolipoylprotein + NAD+ <=> Lipoylprotein + NADH + H+ (R03815, EC 1.8.1.4). Catalysed by dihydrolipoyl dehydrogenase: DLD.
Step 4: From the substrate of step 2: Glycine + Tetrahydrofolate => Ammonia + 5,10-Methylenetetrahydrofolate. Glycine + Tetrahydrofolate + NAD+ <=> 5,10-Methylenetetrahydrofolate + Ammonia + CO2 + NADH + H+ (R01221, EC 1.4.1.27). Catalysed by dihydrolipoyl dehydrogenase: DLD; glycine cleavage system T protein (aminomethyltransferase): AMT; glycine cleavage system H protein: GCSH (103780492).

[Reaction sequence 9 (genes listed for only part of it)]
Step 1: 3-Phospho-D-glycerate => 3-Phosphonooxypyruvate. Reaction R01513. No gene is listed for this step.
Step 2: 3-Phosphonooxypyruvate => O-Phospho-L-serine. O-Phospho-L-serine + 2-Oxoglutarate <=> 3-Phosphonooxypyruvate + L-Glutamate (R04173, EC 2.6.1.52). Catalysed by phosphoserine aminotransferase: PSAT1 (103778992).
Step 3: O-Phospho-L-serine => L-Serine. O-Phospho-L-serine + H2O <=> L-Serine + Orthophosphate (R00582, EC 3.1.3.3). Catalysed by phosphoserine phosphatase: PSPH (103780865).

[Further reactions]
* Crotonoyl-CoA <=> (S)-3-Hydroxybutanoyl-CoA. (S)-3-Hydroxybutanoyl-CoA <=> Crotonoyl-CoA + H2O (R03026, EC 4.2.1.17). Catalysed by enoyl-CoA hydratase: ECHS1.
* Acetoacetyl-CoA <=> Acetyl-CoA. 2 Acetyl-CoA <=> CoA + Acetoacetyl-CoA (R00238, EC 2.3.1.9). Catalysed by acetyl-CoA C-acetyltransferase: ACAT1 (103777629), ACAT2 (103781759).
* (2S)-Ethylmalonyl-CoA <=> (2R)-Ethylmalonyl-CoA (R09979, EC 5.1.99.1). Catalysed by methylmalonyl-CoA/ethylmalonyl-CoA epimerase: MCEE.
* Glycolate + Oxygen <=> Glyoxylate + Hydrogen peroxide (R00475, EC 1.1.3.15). Catalysed by (S)-2-hydroxy-acid oxidase: HAO2 (103779545).
* Glyoxylate + L-Glutamate => 2-Oxoglutarate + Glycine. Glycine + 2-Oxoglutarate <=> Glyoxylate + L-Glutamate (R00372, EC 2.6.1.44). Catalysed by alanine-glyoxylate transaminase / (R)-3-amino-2-methylpropionate-pyruvate transaminase: AGXT2 (103773778); alanine-glyoxylate transaminase / serine-glyoxylate transaminase / serine-pyruvate transaminase: AGXT (103776174).
* Glyoxylate => Glycine. L-Alanine + Glyoxylate <=> Pyruvate + Glycine (R00369, EC 2.6.1.44). Catalysed by alanine-glyoxylate transaminase / (R)-3-amino-2-methylpropionate-pyruvate transaminase: AGXT2; alanine-glyoxylate transaminase / serine-glyoxylate transaminase / serine-pyruvate transaminase: AGXT.
* L-Serine + Glyoxylate <=> Hydroxypyruvate + Glycine (R00588, EC 2.6.1.45). Catalysed by alanine-glyoxylate transaminase / serine-glyoxylate transaminase / serine-pyruvate transaminase: AGXT.
* D-Glycerate => 2-Phospho-D-glycerate. D-Glycerate + ATP <=> 2-Phospho-D-glycerate + ADP (R08572, EC 2.7.1.165). Catalysed by glycerate 2-kinase: GLYCTK (103777023).
* Acetate => Acetyl-CoA. ATP + Acetate + CoA <=> AMP + Diphosphate + Acetyl-CoA (R00235, EC 6.2.1.1). Catalysed by acetyl-CoA synthetase: 103768564, 103778132.
* (S)-Malate <=> Pyruvate + CO2. (S)-Malate + NADP+ <=> Pyruvate + CO2 + NADPH + H+ (R00216, EC 1.1.1.40). Catalysed by malate dehydrogenase (oxaloacetate-decarboxylating)(NADP+): ME3 (103772960), 103778097.
* D-Ribose 5-phosphate <=> 5-Phospho-alpha-D-ribose 1-diphosphate. ATP + D-Ribose 5-phosphate <=> AMP + 5-Phospho-alpha-D-ribose 1-diphosphate (R01049, EC 2.7.6.1). Catalysed by ribose-phosphate pyrophosphokinase: 103768134, 103782368.
* 2-Oxoglutarate <=> L-Glutamate. L-Glutamate + NADP+ + H2O <=> 2-Oxoglutarate + Ammonia + NADPH + H+ (R00248, EC 1.4.1.3). Catalysed by glutamate dehydrogenase (NAD(P)+): 103775539.
* Pyruvate => Acetyl-CoA. Pyruvate + CoA + NAD+ <=> Acetyl-CoA + CO2 + NADH + H+ (R00209, EC 1.2.1.104). Catalysed by pyruvate dehydrogenase E1 component subunit alpha: PDHA1 (103778037); pyruvate dehydrogenase E1 component subunit beta: PDHB (103770768); dihydrolipoyl dehydrogenase: DLD; pyruvate dehydrogenase E2 component (dihydrolipoyllysine-residue acetyltransferase): DLAT (103781970).
* Butanoyl-CoA => Crotonoyl-CoA. Butanoyl-CoA + FAD <=> FADH2 + Crotonoyl-CoA (R01175, EC 1.3.3.6, 1.3.8.1). Catalysed by acyl-CoA oxidase: ACOX3, ACOX1; butyryl-CoA dehydrogenase: ACADS.
* 2-Oxoglutarate => Succinyl-CoA. 2-Oxoglutarate + CoA + NAD+ <=> Succinyl-CoA + CO2 + NADH + H+ (R08549, EC 1.2.1.105). Catalysed by 2-oxoglutarate dehydrogenase E1 component: OGDHL, 103780514; dihydrolipoyl dehydrogenase: DLD; 2-oxoglutarate dehydrogenase E2 component (dihydrolipoamide succinyltransferase): DLST.
* alpha-D-Glucose 6-phosphate <=> beta-D-Fructose 6-phosphate (R02740, EC 5.3.1.9). Catalysed by glucose-6-phosphate isomerase: GPI.
* Ammonia => Carbamoyl phosphate. 2 ATP + Ammonia + CO2 + H2O <=> 2 ADP + Orthophosphate + Carbamoyl phosphate (R00149, EC 6.3.4.16). Catalysed by carbamoyl-phosphate synthase (ammonia): CPS1 (103771914).
* D-Gluconic acid => 6-Phospho-D-gluconate. ATP + D-Gluconic acid <=> ADP + 6-Phospho-D-gluconate (R01737, EC 2.7.1.12). Catalysed by gluconokinase: IDNK (103771306).
* Formaldehyde => Formate. S-Formylglutathione + H2O <=> Formate + Glutathione (R00527, EC 3.1.2.12). Catalysed by S-formylglutathione hydrolase: ESD (103776347).
* Formaldehyde => Formate. S-(Hydroxymethyl)glutathione + NAD+ <=> S-Formylglutathione + NADH + H+ (R06983, EC 1.1.1.284). Catalysed by S-(hydroxymethyl)glutathione dehydrogenase / alcohol dehydrogenase: ADH5 (103777420).
* D-Glucono-1,5-lactone => D-Gluconic acid. D-Glucono-1,5-lactone + H2O <=> D-Gluconic acid (R01519, EC 3.1.1.17). Catalysed by gluconolactonase: 103771393, 103771394.

The pathway described above: Carbon metabolism - Merops nubicus (carmine bee-eater)
KEGG pathway mnb01200
Class: Pathway map

[Modules complete in this genome]
* Glycolysis, core module involving three-carbon compounds (M00002)
* PRPP biosynthesis, ribose-5P => PRPP (M00005)
* Pentose phosphate pathway, oxidative phase, glucose-6P => ribulose-5P (M00006)
* Glycolysis (Embden-Meyerhof pathway), glucose => pyruvate (M00001)
* Propanoyl-CoA metabolism, propanoyl-CoA => succinyl-CoA (M00741)
* Pyruvate oxidation, pyruvate => acetyl-CoA (M00307)
